Arachidonic acid metabolism in an organism or community that the file does not name
Subsystem of BC01_08 (blhansen/GEM_method_review), a genome-scale metabolic model of an organism or community that the file does not name. It holds 3 reactions and 5 genes.
The model file names no subsystems; reactions are grouped by the subsystem or pathway that their identifiers have in BiGG, VMH, KEGG or MetaCyc, so a group may be only a fragment of its pathway.

- (5Z,9E,14Z)-(8xi,11R,12S)-11,12-epoxy-8-hydroxyicosa-5,9,14-trienoate + glutathionate(1-) <-> hepoxilin A3-C in the mitochondrion. RE3521, encoded by HGNC:16906 or HGNC:4643 or HGNC:7061.
- (5Z,9E,14Z)-(8xi,11R,12S)-11,12-epoxy-8-hydroxyicosa-5,9,14-trienoate + glutathionate(1-) <-> hepoxilin A3-C in the endoplasmic reticulum. RE3521, encoded by HGNC:7061 or HGNC:7063 or HGNC:7064.
- (5Z,9E,14Z)-(8xi,11R,12S)-11,12-epoxy-8-hydroxyicosa-5,9,14-trienoate + glutathionate(1-) <-> hepoxilin A3-C in the peroxisome. RE3521, encoded by HGNC:16906.

Genes: HGNC:16906, HGNC:4643, HGNC:7061, HGNC:7063, HGNC:7064